A KEGG organism pathway
Organism: Australozyma saopauloensis (Eukaryotes > Fungi > Ascomycetes > Pichiomycetes) (part 5 of 7)
Derived from the reference map by orthology, which does not show that the pathway is active here.

## Further reactions
  D-erythro-3-Methylmalate <=> 2-Oxobutanoate. 2-Oxobutanoate + CO2 + NADH + H+ <=> D-erythro-3-Methylmalate + NAD+ (R00994, EC 1.1.1.85). Catalysed by 3-isopropylmalate dehydrogenase: LEU2.
  2,5-Dioxopentanoate <=> 2-Oxoglutarate. 2,5-Dioxopentanoate + NADP+ + H2O <=> 2-Oxoglutarate + NADPH + H+ (R00264, EC 1.2.1.3). Catalysed by aldehyde dehydrogenase (NAD+): PUMCH_000497, ALD5, PUMCH_005058.
  5-(2-Hydroxyethyl)-4-methylthiazole <=> 4-Methyl-5-(2-phosphooxyethyl)thiazole. ATP + 5-(2-Hydroxyethyl)-4-methylthiazole <=> ADP + 4-Methyl-5-(2-phosphooxyethyl)thiazole (R04448, EC 2.7.1.50). Catalysed by thiamine-phosphate diphosphorylase / hydroxyethylthiazole kinase: THI6.
  4-Amino-5-hydroxymethyl-2-methylpyrimidine <=> 4-Amino-2-methyl-5-(phosphooxymethyl)pyrimidine. ATP + 4-Amino-5-hydroxymethyl-2-methylpyrimidine <=> ADP + 4-Amino-2-methyl-5-(phosphooxymethyl)pyrimidine (R03471, EC 2.7.1.49). Catalysed by hydroxymethylpyrimidine/phosphomethylpyrimidine kinase / thiaminase: THI20.
  4-Amino-5-hydroxymethyl-2-methylpyrimidine diphosphate + 4-Methyl-5-(2-phosphooxyethyl)thiazole <=> Thiamin monophosphate. 4-Amino-5-hydroxymethyl-2-methylpyrimidine diphosphate + 4-Methyl-5-(2-phosphooxyethyl)thiazole <=> Diphosphate + Thiamin monophosphate (R03223, EC 2.5.1.3). Catalysed by thiamine-phosphate diphosphorylase / hydroxyethylthiazole kinase: THI6.
  1D-myo-Inositol 1,3,4,6-tetrakisphosphate <=> 1D-myo-Inositol 1,3,4,5,6-pentakisphosphate. ATP + 1D-myo-Inositol 1,3,4,6-tetrakisphosphate <=> ADP + 1D-myo-Inositol 1,3,4,5,6-pentakisphosphate (R03478, EC 2.7.1.140). Catalysed by inositol-polyphosphate multikinase: IPK2 (88175656).
  1D-myo-Inositol 1,3,4,5,6-pentakisphosphate <=> Phytic acid. Phytic acid + ADP <=> 1D-myo-Inositol 1,3,4,5,6-pentakisphosphate + ATP (R05202, EC 2.7.1.158). Catalysed by inositol-pentakisphosphate 2-kinase: IPK1 (88172738).
  L-Arogenate <=> L-Phenylalanine. L-Arogenate <=> L-Phenylalanine + H2O + CO2 (R00691, EC 4.2.1.51). Catalysed by prephenate dehydratase: PHA2.
  L-Glutamate 5-semialdehyde <=> L-Glutamate. L-Glutamate 5-semialdehyde + NADP+ + H2O <=> L-Glutamate + NADPH + H+ (R13148, EC 1.2.1.88). Catalysed by 1-pyrroline-5-carboxylate dehydrogenase: PUT2 (88172758).
  myo-Inositol <=> D-Glucuronate. myo-Inositol + Oxygen <=> D-Glucuronate + H2O (R01184, EC 1.13.99.1). Catalysed by inositol oxygenase: PUMCH_000981 (88172049).
  O-Acetyl-L-serine + Hydrogen sulfide <=> L-Cysteine. O-Acetyl-L-serine + Hydrogen sulfide <=> L-Cysteine + Acetate (R00897, EC 2.5.1.47). Catalysed by cysteine synthase: PUMCH_000928 (88171996), PUMCH_004270 (88175331); O-acetylhomoserine/O-acetylserine sulfhydrylase: MET15 (88175042).
  L-Ornithine <=> Putrescine. L-Ornithine <=> Putrescine + CO2 (R00670, EC 4.1.1.17). Catalysed by ornithine decarboxylase: SPE1 (88171247).
  N-Acylsphingosine <=> Glucosylceramide. UDP-glucose + N-Acylsphingosine <=> UDP + Glucosylceramide (R01497, EC 2.4.1.80). Catalysed by ceramide glucosyltransferase: HSX11 (88171880).
  Hexadecanoic acid <=> Palmitoyl-CoA. ATP + Hexadecanoic acid + CoA <=> AMP + Palmitoyl-CoA + Diphosphate (R01280, EC 6.2.1.3). Catalysed by long-chain-fatty-acid---CoA ligase: PUMCH_000787 (88171855), FAA21 (88173051), FAA4 (88175343).
  Ubiquinone + NADH + H+ => Ubiquinol + NAD+. Ubiquinone + NADH + H+ + 4 H+ <=> Ubiquinol + NAD+ + 4 H+ (R11945, EC 7.1.1.2). Catalysed by NADH dehydrogenase (ubiquinone) Fe-S protein 1: PUMCH_001019 (88172087); NADH dehydrogenase (ubiquinone) Fe-S protein 7: FESUR1 (88175179); NADH dehydrogenase (ubiquinone) Fe-S protein 8: PUMCH_004617 (88175677); NADH dehydrogenase (ubiquinone) flavoprotein 2: PUMCH_005046 (88176105).
  Ubiquinone + Succinate <=> Ubiquinol + Fumarate (R13223, EC 1.3.5.1). Catalysed by succinate dehydrogenase (ubiquinone) flavoprotein subunit: PUMCH_000779; succinate dehydrogenase (ubiquinone) iron-sulfur subunit: SDH2.
  D-Ribose 5-phosphate <=> 5-Phospho-alpha-D-ribose 1-diphosphate. ATP + D-Ribose 5-phosphate <=> AMP + 5-Phospho-alpha-D-ribose 1-diphosphate (R01049, EC 2.7.6.1). Catalysed by ribose-phosphate pyrophosphokinase: PUMCH_000808 (88171876), PRS5 (88173196), PUMCH_003240 (88174304), PRS1 (88175749).
  (Glc)3 (GlcNAc)2 (Man)9 (PP-Dol)1 + Protein asparagine <=> Dolichyl diphosphate + (Glc)3 (GlcNAc)2 (Man)9 (Asn)1. Protein asparagine + G00008 <=> Dolichyl diphosphate + G00009 (R05976, EC 2.4.99.18). Catalysed by dolichyl-diphosphooligosaccharide---protein glycosyltransferase subunit 4: PUMCH_002488 (88173553); dolichyl-diphosphooligosaccharide---protein glycosyltransferase: STT3 (88174671); dolichyl-diphosphooligosaccharide---protein glycosyltransferase subunit 1 (ribophorin I): OST1 (88175309); dolichyl-diphosphooligosaccharide---protein glycosyltransferase subunit 2 (ribophorin II): PUMCH_003332 (88174396); dolichyl-diphosphooligosaccharide---protein glycosyltransferase subunit DAD1/OST2: PUMCH_001168 (88172234); dolichyl-diphosphooligosaccharide---protein glycosyltransferase subunit 3/6: PUMCH_003276 (88174340), PUMCH_004140 (88175201); dolichyl-diphosphooligosaccharide---protein glycosyltransferase subunit DDOST/WBP1: WBP1 (88174192).
  D-Ribose 5-phosphate + D-Glyceraldehyde 3-phosphate + L-Glutamine <=> Pyridoxal phosphate. D-Ribose 5-phosphate + D-Glyceraldehyde 3-phosphate + L-Glutamine <=> Pyridoxal phosphate + L-Glutamate + 3 H2O + Orthophosphate (R10089, EC 4.3.3.6). Catalysed by pyridoxal 5'-phosphate synthase pdxS subunit: SNZ1 (88172645); pyridoxal 5'-phosphate synthase pdxT subunit: SNO1 (88172646).
  2-Oxoadipate <=> Glutaryl-CoA. 2-Oxoadipate + CoA + NAD+ <=> Glutaryl-CoA + CO2 + NADH + H+ (R01933, EC 1.2.1.-). Catalysed by dihydrolipoyl dehydrogenase: LPD1; 2-oxoglutarate dehydrogenase E2 component (dihydrolipoamide succinyltransferase): KGD2.
  Malonyl-[acyl-carrier protein] + Hexadecanoyl-[acp] <=> 3-Oxostearoyl-[acp]. Hexadecanoyl-[acp] + Malonyl-[acyl-carrier protein] <=> 3-Oxostearoyl-[acp] + Acyl-carrier protein + CO2 (R07762, EC 2.3.1.179, 2.3.1.199). Catalysed by 3-oxoacyl-[acyl-carrier-protein] synthase II: CEM1; fatty acid elongase 2: FEN1 (88175133); fatty acid elongase 3: FEN12 (88173352).
  3-Oxostearoyl-[acp] <=> (3R)-3-Hydroxyoctadecanoyl-[acyl-carrier protein]. 3-Oxostearoyl-[acp] + NADPH + H+ <=> (3R)-3-Hydroxyoctadecanoyl-[acyl-carrier protein] + NADP+ (R07763, EC 1.1.1.100). Catalysed by 3-oxoacyl-[acyl-carrier protein] reductase: PUMCH_000378.
  Hexadecanoic acid <=> Palmitoyl-CoA. Palmitoyl-CoA + H2O <=> CoA + Hexadecanoic acid (R01274, EC 3.1.2.22). Catalysed by palmitoyl-protein thioesterase: PUMCH_000966 (88172034).
  Retinol <=> Retinal. Retinol + NAD+ <=> Retinal + NADH + H+ (R02124, EC 1.1.1.1). Catalysed by S-(hydroxymethyl)glutathione dehydrogenase / alcohol dehydrogenase: FDH3 (88175350); alcohol dehydrogenase, propanol-preferring: ADH2 (88172741), PUMCH_002395 (88173460), ADH1 (88174337), PUMCH_003865 (88174928), PUMCH_004406 (88175466).
  CoA <=> Acyl-carrier protein. CoA + Apo-[acyl-carrier protein] <=> Adenosine 3',5'-bisphosphate + Acyl-carrier protein (R01625, EC 2.7.8.7, 2.7.8.-). Catalysed by holo-[acyl-carrier protein] synthase: PPT2 (88173237); 4'-phosphopantetheinyl transferase: LYS5 (88176119).
  Hexadecanoyl-[acp] <=> Palmitoyl-CoA. Hexadecanoyl-[acp] + CoA <=> Palmitoyl-CoA + Acyl-carrier protein (R10700, EC 2.3.1.86). Catalysed by fatty acid synthase subunit beta, fungi type: FAS1.
  Malonyl-CoA <=> Very-long-chain 3-oxoacyl-CoA. Very-long-chain acyl-CoA + Malonyl-CoA <=> Very-long-chain 3-oxoacyl-CoA + CO2 + CoA (R10825, EC 2.3.1.199). Catalysed by fatty acid elongase 2: FEN1; fatty acid elongase 3: FEN12.
  Episterol <=> 5,7,24(28)-Ergostatrienol. Episterol + 2 Ferrocytochrome b5 + Oxygen + 2 H+ <=> 5,7,24(28)-Ergostatrienol + 2 Ferricytochrome b5 + 2 H2O (R07505). Catalysed by Delta7-sterol 5-desaturase: ERG3.
  Carnosine <=> beta-Alanyl-N(pi)-methyl-L-histidine. S-Adenosyl-L-methionine + Carnosine <=> S-Adenosyl-L-homocysteine + beta-Alanyl-N(pi)-methyl-L-histidine (R02144, EC 2.1.1.22). Catalysed by carnosine N-methyltransferase: PUMCH_004971 (88176031).
  3-Oxopropanoate <=> beta-Alanine. beta-Alanine + 2-Oxoglutarate <=> 3-Oxopropanoate + L-Glutamate (R00908, EC 2.6.1.19). Catalysed by 4-aminobutyrate aminotransferase / (S)-3-amino-2-methylpropionate transaminase: UGA11, UGA1.
  Propanoyl-CoA <=> 2-Methylacetoacetyl-CoA. Propanoyl-CoA + Acetyl-CoA <=> CoA + 2-Methylacetoacetyl-CoA (R00927, EC 2.3.1.16). Catalysed by acetyl-CoA acyltransferase 1: PUMCH_002851.
  2,5-Dichloro-4-oxohex-2-enedioate <=> 2,5-Dichloro-carboxymethylenebut-2-en-4-olide. 2,5-Dichloro-carboxymethylenebut-2-en-4-olide + H2O <=> 2,5-Dichloro-4-oxohex-2-enedioate (R06835, EC 3.1.1.45). Catalysed by carboxymethylenebutenolidase: PUMCH_003568 (88174631).
  L-Glutamate <=> L-Glutamine. L-Glutamine + H2O <=> L-Glutamate + Ammonia (R00256, EC 6.3.5.5). Catalysed by carbamoyl-phosphate synthase large subunit: CPA2; carbamoyl-phosphate synthase small subunit: CPA1; carbamoyl-phosphate synthase / aspartate carbamoyltransferase: URA2.
  2-Oxoglutaramate <=> 2-Oxoglutarate. 2-Oxoglutaramate + H2O <=> 2-Oxoglutarate + Ammonia (R00269, EC 3.5.1.3). Catalysed by omega-amidase: NIT3 (88171351).
  2-Oxoglutarate <=> L-Glutamate. 2 L-Glutamate + NAD+ <=> L-Glutamine + 2-Oxoglutarate + NADH + H+ (R00093, EC 1.4.1.14). Catalysed by glutamate synthase (NADH): GLT1 (88173488).
  L-Glutamate <=> (S)-1-Pyrroline-5-carboxylate. (S)-1-Pyrroline-5-carboxylate + NAD+ + 2 H2O <=> L-Glutamate + NADH + H+ (R00707, EC 1.2.1.88). Catalysed by 1-pyrroline-5-carboxylate dehydrogenase: PUT2.
  2-Oxoglutarate <=> L-Glutamate. L-Glutamate + NAD+ + H2O <=> 2-Oxoglutarate + Ammonia + NADH + H+ (R00243, EC 1.4.1.2). Catalysed by glutamate dehydrogenase: GDH2 (88173194).
  Glycine + 2-Oxoglutarate <=> Glyoxylate + L-Glutamate. Glycine + H2O + Oxygen <=> Glyoxylate + Ammonia + Hydrogen peroxide (R00366, EC 1.4.3.3). Catalysed by D-amino-acid oxidase: DAO2 (88172020), DAO1 (88174402).
  (4R)-4-Hydroxy-2-oxoglutarate <=> L-erythro-4-Hydroxyglutamate. L-erythro-4-Hydroxyglutamate + 2-Oxoglutarate <=> (4R)-4-Hydroxy-2-oxoglutarate + L-Glutamate (R05052, EC 2.6.1.1). Catalysed by aspartate aminotransferase, cytoplasmic: AAT22, AAT21; aspartate aminotransferase, mitochondrial: AAT1.
  L-erythro-4-Hydroxyglutamate <=> L-1-Pyrroline-3-hydroxy-5-carboxylate. L-1-Pyrroline-3-hydroxy-5-carboxylate + NAD+ + 2 H2O <=> L-erythro-4-Hydroxyglutamate + NADH + H+ (R04444, EC 1.2.1.88). Catalysed by 1-pyrroline-5-carboxylate dehydrogenase: PUT2.
  L-erythro-4-Hydroxyglutamate <=> L-1-Pyrroline-3-hydroxy-5-carboxylate. L-1-Pyrroline-3-hydroxy-5-carboxylate + NADP+ + 2 H2O <=> L-erythro-4-Hydroxyglutamate + NADPH + H+ (R04445, EC 1.2.1.88). Catalysed by 1-pyrroline-5-carboxylate dehydrogenase: PUT2.
  L-erythro-4-Hydroxyglutamate <=> L-4-Hydroxyglutamate semialdehyde. L-erythro-4-Hydroxyglutamate + NADH + H+ <=> L-4-Hydroxyglutamate semialdehyde + NAD+ + H2O (R05051, EC 1.2.1.88). Catalysed by 1-pyrroline-5-carboxylate dehydrogenase: PUT2.
  L-Serine + Glyoxylate <=> Glycine + Hydroxypyruvate. L-Serine + Pyruvate <=> Hydroxypyruvate + L-Alanine (R00585, EC 2.6.1.51). Catalysed by alanine-glyoxylate transaminase / serine-glyoxylate transaminase / serine-pyruvate transaminase: PUMCH_000904.
  Pyridoxine <=> Pyridoxine phosphate. ATP + Pyridoxine <=> ADP + Pyridoxine phosphate (R01909, EC 2.7.1.35). Catalysed by pyridoxine kinase: BUD16 (88174843), PUMCH_004455 (88175515).
  Glycine <=> L-Threonine. L-Threonine <=> Glycine + Acetaldehyde (R00751, EC 4.1.2.48). Catalysed by threonine aldolase: GLY1 (88175212), PUMCH_005059 (88176118).
  Pyruvate <=> (S)-Lactate. (S)-Lactate + 2 Ferricytochrome c <=> Pyruvate + 2 Ferrocytochrome c + 2 H+ (R00196, EC 1.1.2.3). Catalysed by L-lactate dehydrogenase (cytochrome): CYB2 (88175636).
  Acetate <=> Acetyl-CoA. Acetyl-CoA + H2O <=> CoA + Acetate (R00227, EC 3.1.2.1). Catalysed by acetyl-CoA hydrolase: ACH1 (88173862).
  Acetate <=> Acetyl adenylate. ATP + Acetate <=> Diphosphate + Acetyl adenylate (R00316, EC 6.2.1.1). Catalysed by acetyl-CoA synthetase: ACS2, ACS1.
  Acetyl adenylate <=> Acetyl-CoA. Acetyl adenylate + CoA <=> AMP + Acetyl-CoA (R00236, EC 6.2.1.1). Catalysed by acetyl-CoA synthetase: ACS2, ACS1.
  Acetaldehyde <=> Acetate. Acetaldehyde + NAD+ + H2O <=> Acetate + NADH + H+ (R00710, EC 1.2.1.3). Catalysed by aldehyde dehydrogenase (NAD+): PUMCH_000497, ALD5, PUMCH_005058.
  (R)-Lactate <=> Methylglyoxal. (R)-Lactate <=> Methylglyoxal + H2O (R09796, EC 4.2.1.130). Catalysed by D-lactate dehydratase: GLX3 (88176038).
  Pyruvate <=> (R)-Lactate. (R)-Lactate + 2 Ferricytochrome c <=> Pyruvate + 2 Ferrocytochrome c + 2 H+ (R00197, EC 1.1.2.4). Catalysed by D-lactate dehydrogenase (cytochrome): DLD1 (88174720).
  Pyruvate <=> Acetyl-CoA. Pyruvate + CoA + NAD+ <=> Acetyl-CoA + CO2 + NADH + H+ (R00209, EC 1.2.1.104). Catalysed by pyruvate dehydrogenase E1 component subunit alpha: PDA1 (88172461); pyruvate dehydrogenase E1 component subunit beta: PDB1 (88173561); dihydrolipoyl dehydrogenase: LPD1; pyruvate dehydrogenase E2 component (dihydrolipoyllysine-residue acetyltransferase): LAT1 (88174676).
  Pyruvate <=> L-Cysteine. L-Cysteine + H2O <=> Hydrogen sulfide + Pyruvate + Ammonia (R00782, EC 4.4.1.1, 4.4.1.13). Catalysed by cystathionine gamma-lyase: CYS3; cysteine-S-conjugate beta-lyase: PUMCH_005045.
  L-Cystine <=> Thiocysteine. L-Cystine + H2O <=> Pyruvate + Ammonia + Thiocysteine (R02408, EC 4.4.1.1, 4.4.1.13). Catalysed by cystathionine gamma-lyase: CYS3; cysteine-S-conjugate beta-lyase: PUMCH_005045.
  L-Cysteate <=> 3-Sulfopyruvate. L-Cysteate + 2-Oxoglutarate <=> 3-Sulfopyruvate + L-Glutamate (R02433, EC 2.6.1.1). Catalysed by aspartate aminotransferase, cytoplasmic: AAT22, AAT21; aspartate aminotransferase, mitochondrial: AAT1.
  Pyruvate <=> Mercaptopyruvate. Mercaptopyruvate + Thioredoxin <=> Hydrogen sulfide + Pyruvate + Thioredoxin disulfide (R03105, EC 2.8.1.2). Catalysed by thiosulfate/3-mercaptopyruvate sulfurtransferase: PUMCH_003911 (88174974).
  3-Sulfinylpyruvate <=> 3-Sulfino-L-alanine. 3-Sulfino-L-alanine + 2-Oxoglutarate <=> 3-Sulfinylpyruvate + L-Glutamate (R02619, EC 2.6.1.1). Catalysed by aspartate aminotransferase, cytoplasmic: AAT22, AAT21; aspartate aminotransferase, mitochondrial: AAT1.
  3-Sulfino-L-alanine <=> L-Cysteine. L-Cysteine + Oxygen <=> 3-Sulfino-L-alanine (R00893, EC 1.13.11.20). Catalysed by cysteine dioxygenase: CDG1 (88173814).
  L-Cysteine + [Enzyme]-cysteine <=> [Enzyme]-S-sulfanylcysteine. [Enzyme]-cysteine + L-Cysteine <=> [Enzyme]-S-sulfanylcysteine + L-Alanine (R07460, EC 2.8.1.7). Catalysed by cysteine desulfurase: SPL1 (88173675).
  3-Sulfino-L-alanine <=> Hypotaurine. 3-Sulfino-L-alanine <=> Hypotaurine + CO2 (R02466, EC 4.1.1.15). Catalysed by glutamate decarboxylase: GAD1.
  Taurine <=> L-Cysteate. L-Cysteate <=> Taurine + CO2 (R01682, EC 4.1.1.15). Catalysed by glutamate decarboxylase: GAD1.
  Pyruvate <=> (R)-Lactate. Pyruvate + (R)-2-Hydroxyglutarate <=> (R)-Lactate + 2-Oxoglutarate (R11593, EC 1.1.99.40). Catalysed by (R)-2-hydroxyglutarate---pyruvate transhydrogenase: AIP2 (88173052).
  Mercaptopyruvate <=> L-Cysteine. L-Cysteine + 2-Oxoglutarate <=> Mercaptopyruvate + Glutamate (R00896, EC 2.6.1.1). Catalysed by aspartate aminotransferase, cytoplasmic: AAT22, AAT21; aspartate aminotransferase, mitochondrial: AAT1.
  Phosphoenolpyruvate <=> Pyruvate. Nucleoside triphosphate + Pyruvate <=> NDP + Phosphoenolpyruvate (R02320, EC 2.7.1.40). Catalysed by pyruvate kinase: CDC19.
  2-Oxoglutarate <=> Succinyl-CoA. 2-Oxoglutarate + CoA + NAD+ <=> Succinyl-CoA + CO2 + NADH + H+ (R08549, EC 1.2.1.105). Catalysed by 2-oxoglutarate dehydrogenase E1 component: KGD1; dihydrolipoyl dehydrogenase: LPD1; 2-oxoglutarate dehydrogenase E2 component (dihydrolipoamide succinyltransferase): KGD2.
  trans,trans-Farnesyl diphosphate <=> Squalene. 2 trans,trans-Farnesyl diphosphate + NADPH + H+ <=> Squalene + 2 Diphosphate + NADP+ (R06223, EC 2.5.1.21). Catalysed by farnesyl-diphosphate farnesyltransferase: ERG9.
  Lanosterol <=> 4,4-Dimethyl-5alpha-cholesta-8,14,24-trien-3beta-ol. Lanosterol + 6 Reduced ferredoxin + 6 H+ + 3 Oxygen <=> 4,4-Dimethyl-5alpha-cholesta-8,14,24-trien-3beta-ol + Formate + 6 Oxidized ferredoxin + 4 H2O (R12323, EC 1.14.15.36). Catalysed by sterol 14alpha-demethylase: ERG11.
  2-Methylpropanoyl-CoA <=> 2-Methylprop-2-enoyl-CoA. 2-Methylpropanoyl-CoA + Acceptor <=> 2-Methylprop-2-enoyl-CoA + Reduced acceptor (R02661, EC 1.3.8.7). Catalysed by acyl-CoA dehydrogenase: PUMCH_000232.
  (S)-3-Hydroxyisobutyryl-CoA <=> (S)-3-Hydroxyisobutyrate. (S)-3-Hydroxyisobutyryl-CoA + H2O <=> CoA + (S)-3-Hydroxyisobutyrate (R05064, EC 3.1.2.4). Catalysed by 3-hydroxyisobutyryl-CoA hydrolase: EHD3.
  (S)-3-Hydroxyisobutyrate <=> (S)-Methylmalonate semialdehyde. (S)-3-Hydroxyisobutyrate + NAD+ <=> (S)-Methylmalonate semialdehyde + NADH + H+ (R05066, EC 1.1.1.31). Catalysed by 3-hydroxyisobutyrate/3-hydroxypropionate dehydrogenase: HPD1.
  (S)-Methylmalonate semialdehyde <=> Propanoyl-CoA. (S)-Methylmalonate semialdehyde + CoA + NAD+ <=> Propanoyl-CoA + CO2 + NADH + H+ (R00935, EC 1.2.1.27). Catalysed by malonate-semialdehyde dehydrogenase (acetylating) / methylmalonate-semialdehyde dehydrogenase: ALD6.
  (S)-Methylmalonate semialdehyde <=> Methylmalonate. (S)-Methylmalonate semialdehyde + NAD+ + H2O <=> Methylmalonate + NADH + H+ (R03869, EC 1.2.1.3). Catalysed by aldehyde dehydrogenase (NAD+): PUMCH_000497, ALD5, PUMCH_005058.
  (S)-Methylmalonate semialdehyde <=> L-3-Aminoisobutanoate. L-3-Aminoisobutanoate + 2-Oxoglutarate <=> (S)-Methylmalonate semialdehyde + L-Glutamate (R04188, EC 2.6.1.22). Catalysed by 4-aminobutyrate aminotransferase / (S)-3-amino-2-methylpropionate transaminase: UGA11, UGA1.
  (9Z,12Z,15Z)-Octadecatrienoic acid <=> Phosphatidylcholine. Phosphatidylcholine + H2O <=> 1-Acyl-sn-glycero-3-phosphocholine + (9Z,12Z,15Z)-Octadecatrienoic acid (R07859, EC 3.1.1.4). Catalysed by TAG lipase / steryl ester hydrolase / phospholipase A2 / LPA acyltransferase: PUMCH_000716.
  Phosphatidylcholine <=> Phosphatidate. Phosphatidylcholine + H2O <=> Phosphatidate + Choline (R01310, EC 3.1.4.4). Catalysed by phospholipase D1/2: PLD1 (88171188).
  Phenylpyruvate <=> 2-Hydroxyphenylacetate. Phenylpyruvate + Oxygen <=> 2-Hydroxyphenylacetate + CO2 (R01372, EC 1.13.11.27). Catalysed by 4-hydroxyphenylpyruvate dioxygenase: PUMCH_002094.
  Phenylpyruvate <=> Phenylacetaldehyde. Phenylpyruvate <=> Phenylacetaldehyde + CO2 (R01377, EC 4.1.1.-). Catalysed by phenylpyruvate decarboxylase: ARO10 (88173602).
  D-Phenylalanine <=> N-Acetyl-D-phenylalanine. Acetyl-CoA + D-Phenylalanine <=> CoA + N-Acetyl-D-phenylalanine (R03903, EC 2.3.1.36). Catalysed by D-amino-acid N-acetyltransferase: HPA2 (88175013).
  2-Phenylacetamide <=> Phenylacetic acid. 2-Phenylacetamide + H2O <=> Phenylacetic acid + Ammonia (R02540, EC 3.5.1.4). Catalysed by amidase: PUMCH_000955 (88172023).
  3-Fumarylpyruvate <=> Fumarate + Pyruvate. 3-Fumarylpyruvate + H2O <=> Fumarate + Pyruvate (R01085, EC 3.7.1.5). Catalysed by acylpyruvate hydrolase: PUMCH_004661 (88175721).
  Mandelonitrile <=> Prunasin. Prunasin + H2O <=> Mandelonitrile + D-Glucose (R02558, EC 3.2.1.21). Catalysed by beta-glucosidase: BGL22 (88171441).
  Prunasin <=> Amygdalin. Prunasin + D-Glucose <=> Amygdalin + H2O (R02985, EC 3.2.1.21). Catalysed by beta-glucosidase: BGL22.
  Quercetin <=> Isoquercitrin. Isoquercitrin + H2O <=> Quercetin + beta-D-Glucose (R13065, EC 3.2.1.21). Catalysed by beta-glucosidase: BGL22.
  D-Ribulose 5-phosphate <=> D-Ribulose. ATP + D-Ribulose <=> ADP + D-Ribulose 5-phosphate (R01526, EC 2.7.1.47). Catalysed by D-ribulokinase: PUMCH_002233 (88173298).
  Guanosine 3'-diphosphate 5'-triphosphate <=> Guanosine 3',5'-bis(diphosphate). Guanosine 3'-diphosphate 5'-triphosphate + H2O <=> Guanosine 3',5'-bis(diphosphate) + Orthophosphate (R03409, EC 3.6.1.11). Catalysed by exopolyphosphatase: PUMCH_002056 (88173121).
  GDP <=> GTP. GTP + Pyruvate <=> GDP + Phosphoenolpyruvate (R00430, EC 2.7.1.40). Catalysed by pyruvate kinase: CDC19.
  GTP <=> 3',5'-Cyclic GMP. GTP <=> 3',5'-Cyclic GMP + Diphosphate (R00434, EC 4.6.1.1). Catalysed by adenylate cyclase: CYR1 (88172515).
  3',5'-Cyclic GMP <=> GMP. 3',5'-Cyclic GMP + H2O <=> GMP (R01234, EC 3.1.4.17). Catalysed by 3',5'-cyclic-nucleotide phosphodiesterase: PDE1 (88171276), PDE2 (88172201).
  Guanine <=> GMP. GMP + Diphosphate <=> Guanine + 5-Phospho-alpha-D-ribose 1-diphosphate (R01229, EC 2.4.2.8). Catalysed by hypoxanthine phosphoribosyltransferase: HPT1 (88175393).
  Xanthine <=> Xanthosine 5'-phosphate. Xanthosine 5'-phosphate + Diphosphate <=> Xanthine + 5-Phospho-alpha-D-ribose 1-diphosphate (R02142, EC 2.4.2.8). Catalysed by hypoxanthine phosphoribosyltransferase: HPT1.
  Xanthosine 5'-phosphate <=> Xanthosine. Xanthosine 5'-phosphate + H2O <=> Xanthosine + Orthophosphate (R02719, EC 3.1.3.5). Catalysed by 5'/3'-nucleotidase: PHO100.
  Xanthosine <=> Xanthine. Xanthosine + Orthophosphate <=> Xanthine + alpha-D-Ribose 1-phosphate (R02297, EC 2.4.2.1). Catalysed by purine-nucleoside phosphorylase: PNP1.
  dGTP <=> dGMP. dGTP + H2O <=> dGMP + Diphosphate (R01855, EC 3.6.1.-). Catalysed by XTP/dITP diphosphohydrolase: HAM1 (88172170).
  Deoxyguanosine <=> dGMP. dGMP + H2O <=> Deoxyguanosine + Orthophosphate (R01968, EC 3.1.3.5, 3.1.3.89). Catalysed by 5'/3'-nucleotidase: PHO100; 5'-deoxynucleotidase: PUMCH_001857 (88172922).
  Deoxyguanosine <=> Guanine. Deoxyguanosine + Orthophosphate <=> Guanine + 2-Deoxy-D-ribose 1-phosphate (R01969, EC 2.4.2.1). Catalysed by purine-nucleoside phosphorylase: PNP1.
  Dihydrofolate <=> Folate. Dihydrofolate + NAD+ <=> Folate + NADH + H+ (R02235, EC 1.5.1.3). Catalysed by dihydrofolate reductase: DFR1.
  Folate <=> Tetrahydrofolate. Tetrahydrofolate + 2 NAD+ <=> Folate + 2 NADH + 2 H+ (R00937, EC 1.5.1.3). Catalysed by dihydrofolate reductase: DFR1.
  5,10-Methylenetetrahydrofolate <=> 5-Methyltetrahydrofolate. 5-Methyltetrahydrofolate + NADP+ <=> 5,10-Methylenetetrahydrofolate + NADPH + H+ (R01224, EC 1.5.1.53). Catalysed by methylenetetrahydrofolate reductase (NADPH): MET13 (88173265), PUMCH_004430 (88175490).
  Folinic acid <=> 5,10-Methenyltetrahydrofolate. ATP + Folinic acid + H+ <=> ADP + Orthophosphate + 5,10-Methenyltetrahydrofolate (R02301, EC 6.3.3.2). Catalysed by 5-formyltetrahydrofolate cyclo-ligase: PUMCH_005079 (88176138).
  Tetrahydrofolate <=> 10-Formyltetrahydrofolate. L-Methionyl-tRNA + 10-Formyltetrahydrofolate <=> Tetrahydrofolate + N-Formylmethionyl-tRNA (R03940, EC 2.1.2.9). Catalysed by methionyl-tRNA formyltransferase: FMT1 (88171732).
  Tetrahydrofolate <=> 5,10-Methenyltetrahydrofolate. 5'-Phosphoribosylglycinamide + 5,10-Methenyltetrahydrofolate + H2O <=> 5'-Phosphoribosyl-N-formylglycinamide + Tetrahydrofolate (R04326, EC 2.1.2.2). Catalysed by phosphoribosylglycinamide formyltransferase: ADE8.
  Folate <=> Tetrahydrofolate. Tetrahydrofolate + 2 NADP+ <=> Folate + 2 NADPH + 2 H+ (R00940, EC 1.5.1.3). Catalysed by dihydrofolate reductase: DFR1.
  Dihydrofolate <=> Folate. Dihydrofolate + NADP+ <=> Folate + NADPH + H+ (R02236, EC 1.5.1.3). Catalysed by dihydrofolate reductase: DFR1.
  Thiosulfate <=> Sulfite. Thiosulfate + Cyanide ion <=> Sulfite + Thiocyanate (R01931, EC 2.8.1.1). Catalysed by thiosulfate/3-mercaptopyruvate sulfurtransferase: PUMCH_003911.
  AMP <=> Adenosine. ATP + Adenosine <=> ADP + AMP (R00185, EC 2.7.1.20). Catalysed by adenosine kinase: ADO1 (88174388).
  Adenosine <=> Adenine. Adenosine + Orthophosphate <=> Adenine + alpha-D-Ribose 1-phosphate (R01561, EC 2.4.2.1). Catalysed by purine-nucleoside phosphorylase: PNP1.
  AMP <=> Adenine. AMP + Diphosphate <=> Adenine + 5-Phospho-alpha-D-ribose 1-diphosphate (R00190, EC 2.4.2.7). Catalysed by adenine phosphoribosyltransferase: APT1 (88175036).
  ATP <=> 3',5'-Cyclic AMP. ATP <=> 3',5'-Cyclic AMP + Diphosphate (R00089, EC 4.6.1.1). Catalysed by adenylate cyclase: CYR1.
  3',5'-Cyclic AMP <=> AMP. 3',5'-Cyclic AMP + H2O <=> AMP (R00191, EC 3.1.4.17). Catalysed by 3',5'-cyclic-nucleotide phosphodiesterase: PDE1, PDE2.
  dATP <=> dADP. dATP + Pyruvate <=> dADP + Phosphoenolpyruvate (R01138, EC 2.7.1.40). Catalysed by pyruvate kinase: CDC19.
  dADP <=> dAMP. ATP + dAMP <=> ADP + dADP (R01547, EC 2.7.4.3). Catalysed by adenylate kinase: ADK1; adenylate kinase: HBR1.
  dAMP <=> Deoxyadenosine. dAMP + H2O <=> Deoxyadenosine + Orthophosphate (R02088, EC 3.1.3.5, 3.1.3.89). Catalysed by 5'/3'-nucleotidase: PHO100; 5'-deoxynucleotidase: PUMCH_001857.
  Deoxyadenosine <=> Adenine. Deoxyadenosine + Orthophosphate <=> Adenine + 2-Deoxy-D-ribose 1-phosphate (R02557, EC 2.4.2.1). Catalysed by purine-nucleoside phosphorylase: PNP1.
  1-(5'-Phosphoribosyl)-5-amino-4-imidazolecarboxamide <=> 5-Amino-4-imidazolecarboxyamide. 1-(5'-Phosphoribosyl)-5-amino-4-imidazolecarboxamide + Diphosphate <=> 5-Amino-4-imidazolecarboxyamide + 5-Phospho-alpha-D-ribose 1-diphosphate (R04378, EC 2.4.2.7). Catalysed by adenine phosphoribosyltransferase: APT1.
  Hypoxanthine <=> Adenine. Adenine + H2O <=> Hypoxanthine + Ammonia (R01244, EC 3.5.4.2). Catalysed by adenine deaminase: AAH1 (88172166).
  Hypoxanthine <=> Deoxyinosine. Deoxyinosine + Orthophosphate <=> Hypoxanthine + 2-Deoxy-D-ribose 1-phosphate (R02748, EC 2.4.2.1). Catalysed by purine-nucleoside phosphorylase: PNP1.
  IMP <=> Hypoxanthine. IMP + Diphosphate <=> Hypoxanthine + 5-Phospho-alpha-D-ribose 1-diphosphate (R01132, EC 2.4.2.8). Catalysed by hypoxanthine phosphoribosyltransferase: HPT1.
  Dimethylallyl diphosphate <=> tRNA containing 6-isopentenyladenosine. Dimethylallyl diphosphate + tRNA adenine <=> Diphosphate + tRNA containing 6-isopentenyladenosine (R01122, EC 2.5.1.75). Catalysed by tRNA dimethylallyltransferase: PUMCH_000472 (88171541).
  D-Fructose <=> D-Fructose 6-phosphate. ATP + D-Fructose <=> ADP + D-Fructose 6-phosphate (R00760, EC 2.7.1.1). Catalysed by hexokinase: HXK2, GLK1, HXK1.
  D-Fructose 1-phosphate <=> Glycerone phosphate. D-Fructose 1-phosphate <=> Glycerone phosphate + D-Glyceraldehyde (R02568, EC 4.1.2.13). Catalysed by fructose-bisphosphate aldolase, class II: FBA1.
  alpha-D-Glucose <=> beta-D-Glucose (R01602, EC 5.1.3.3). Catalysed by aldose 1-epimerase: GAL10.
  beta-D-Glucose <=> beta-D-Glucose 6-phosphate. ATP + beta-D-Glucose <=> ADP + beta-D-Glucose 6-phosphate (R01600, EC 2.7.1.1). Catalysed by hexokinase: HXK2, GLK1, HXK1.
  alpha-D-Glucose <=> Dextrin. Dextrin + H2O <=> D-Glucose + Dextrin (R01791, EC 3.2.1.10, 3.2.1.3). Catalysed by glucoamylase: SGA1 (88175873); oligo-1,6-glucosidase: PUMCH_002369 (88173434).
  CTP <=> CMP. CTP + H2O <=> CMP + Diphosphate (R00515, EC 3.6.1.-). Catalysed by nucleoside triphosphate pyrophosphatase: PUMCH_003549 (88174612).
  CMP <=> Cytidine. CMP + H2O <=> Cytidine + Orthophosphate (R00511, EC 3.1.3.5). Catalysed by 5'/3'-nucleotidase: PHO100.
  Uridine <=> Uracil. Uridine + H2O <=> Uracil + D-Ribose (R01080, EC 3.2.2.3). Catalysed by uridine nucleosidase: PUMCH_002470 (88173535).
  Uracil <=> Cytosine. Cytosine + H2O <=> Uracil + Ammonia (R00974, EC 3.5.4.1). Catalysed by cytosine/creatinine deaminase: FCA1 (88172120).
  CMP <=> Cytidine. ATP + Cytidine <=> ADP + CMP (R00513, EC 2.7.1.48). Catalysed by uridine kinase: PUMCH_000060 (88171129), URK1 (88171398).
  CMP <=> Cytidine. UTP + Cytidine <=> UDP + CMP (R00516). Catalysed by uridine kinase: PUMCH_000060, URK1.
  CMP <=> Cytidine. GTP + Cytidine <=> GDP + CMP (R00517, EC 2.7.1.48). Catalysed by uridine kinase: PUMCH_000060, URK1.
  CMP <=> Cytidine. dATP + Cytidine <=> dADP + CMP (R01548). Catalysed by uridine kinase: PUMCH_000060, URK1.
  CMP <=> Cytidine. dGTP + Cytidine <=> dGDP + CMP (R02091). Catalysed by uridine kinase: PUMCH_000060, URK1.
  CMP <=> Cytidine. dCTP + Cytidine <=> dCDP + CMP (R02371). Catalysed by uridine kinase: PUMCH_000060, URK1.
  CMP <=> Cytidine. dUTP + Cytidine <=> dUDP + CMP (R02372). Catalysed by uridine kinase: PUMCH_000060, URK1.
  CDP <=> CMP. ATP + CMP <=> ADP + CDP (R00512, EC 2.7.4.14). Catalysed by UMP-CMP kinase: URA6.
  dUDP <=> dUMP. ATP + dUMP <=> ADP + dUDP (R02098, EC 2.7.4.9). Catalysed by dTMP kinase: PUMCH_002040.
  dUMP <=> dCMP. dCMP + H2O <=> dUMP + Ammonia (R01663, EC 3.5.4.12). Catalysed by dCMP deaminase: PUMCH_004663 (88175723).
  D-Proline <=> 1-Pyrroline-2-carboxylate. D-Proline + Oxygen <=> 1-Pyrroline-2-carboxylate + Hydrogen peroxide (R02894, EC 1.4.3.3). Catalysed by D-amino-acid oxidase: DAO2, DAO1.
  Cadaverine <=> 5-Aminopentanal. Cadaverine + H2O + Oxygen <=> 5-Aminopentanal + Ammonia + Hydrogen peroxide (R06740, EC 1.4.3.21). Catalysed by primary-amine oxidase: AMO2 (88173083), AMO1 (88175363).
  D-Serine <=> Pyruvate. D-Serine <=> Pyruvate + Ammonia (R00221, EC 4.3.1.18). Catalysed by D-serine ammonia-lyase: PUMCH_003286 (88174350).
  L-Serine <=> Dehydroalanine. L-Serine <=> Dehydroalanine + H2O (R00590, EC 4.3.1.17). Catalysed by L-serine/L-threonine ammonia-lyase: PUMCH_003546.
  L-Serine <=> L-Cysteine. L-Serine + Hydrogen sulfide <=> L-Cysteine + H2O (R00891, EC 4.2.1.22). Catalysed by cystathionine beta-synthase: CYS4.
  L-Serine <=> 5,10-Methylenetetrahydromethanopterin. L-Serine + 5,6,7,8-Tetrahydromethanopterin <=> 5,10-Methylenetetrahydromethanopterin + Glycine + H2O (R09099, EC 2.1.2.1). Catalysed by glycine hydroxymethyltransferase: SHM1, SHM2.
  UDP-N-acetyl-alpha-D-glucosamine <=> Chitin. UDP-N-acetyl-alpha-D-glucosamine + Chitin <=> UDP + Chitin (R02335, EC 2.4.1.16). Catalysed by chitin synthase: CHS8 (88171624), CHS1 (88171841), CHS2 (88172167), CHS3 (88176193).
  Chitin <=> N-Acetyl-D-glucosamine. Chitin + H2O <=> N-Acetyl-D-glucosamine + Chitin (R01206, EC 3.2.1.14). Catalysed by chitinase: CHT4 (88171696).
  Chitin <=> Chitosan. Chitin + n H2O <=> Chitosan + n Acetate (R02333, EC 3.5.1.41). Catalysed by chitin deacetylase: CDA2 (88176144).
  Chitin <=> Chitobiose. Chitin + H2O <=> Chitobiose + Chitin (R02334, EC 3.2.1.14). Catalysed by chitinase: CHT4.
  Chitobiose <=> N-Acetyl-D-glucosamine. Chitobiose + H2O <=> 2 N-Acetyl-D-glucosamine (R00022, EC 3.2.1.52). Catalysed by beta-N-acetylhexosaminidase: NGS1 (88175579).
  Heme <=> Cytochrome c. Cytochrome c <=> Apocytochrome c + Heme (R02480, EC 4.4.1.17). Catalysed by cytochrome c heme-lyase: CYT2 (88172404), CYC3 (88176249).
  Heme <=> Heme O. Heme + H2O + trans,trans-Farnesyl diphosphate <=> Heme O + Diphosphate (R07411, EC 2.5.1.141). Catalysed by heme o synthase: PUMCH_002793 (88173857).
  Heme O <=> Heme A. Heme O + H2O + 2 Acceptor <=> Heme A + 2 Reduced acceptor (R07412, EC 1.17.99.9). Catalysed by heme a synthase: COX15 (88174880).
  Hydroxyproline <=> L-1-Pyrroline-3-hydroxy-5-carboxylate. Hydroxyproline + NAD+ <=> L-1-Pyrroline-3-hydroxy-5-carboxylate + NADH + H+ (R03291, EC 1.5.1.2). Catalysed by pyrroline-5-carboxylate reductase: PRO3.
  Hydroxyproline <=> L-1-Pyrroline-3-hydroxy-5-carboxylate. Hydroxyproline + NADP+ <=> L-1-Pyrroline-3-hydroxy-5-carboxylate + NADPH + H+ (R03293, EC 1.5.1.2). Catalysed by pyrroline-5-carboxylate reductase: PRO3.
  alpha-D-Ribose 1-phosphate <=> D-Ribose 5-phosphate (R01057, EC 5.4.2.2). Catalysed by phosphoglucomutase: PGM2, PUMCH_003869.
  UMP <=> UTP. UTP + H2O <=> UMP + Diphosphate (R00662, EC 3.6.1.-). Catalysed by nucleoside triphosphate pyrophosphatase: PUMCH_003549.
  UMP <=> Uridine. UMP + H2O <=> Uridine + Orthophosphate (R00963, EC 3.1.3.5). Catalysed by 5'/3'-nucleotidase: PHO100.
  UMP <=> Uracil. UMP + Diphosphate <=> Uracil + 5-Phospho-alpha-D-ribose 1-diphosphate (R00966, EC 2.4.2.9). Catalysed by uracil phosphoribosyltransferase: FUR1 (88174040).
  UMP <=> Uridine. UTP + Uridine <=> UDP + UMP (R00967). Catalysed by uridine kinase: PUMCH_000060, URK1.
  UMP <=> Uridine. GTP + Uridine <=> GDP + UMP (R00968, EC 2.7.1.48). Catalysed by uridine kinase: PUMCH_000060, URK1.
  UMP <=> Uridine. ITP + Uridine <=> IDP + UMP (R00970). Catalysed by uridine kinase: PUMCH_000060, URK1.

This pathway is Metabolic pathways - Australozyma saopauloensis.
KEGG pathway asau01100
